Retinol metabolism in Bacillus coagulans (strain 2-6)
Subsystem of Path2Models BMID000000140915, a genome-scale metabolic model of Bacillus coagulans (strain 2-6). It holds 2 reactions and 3 genes.
The model assigns no subsystems; reactions are grouped by the KEGG pathway of their KEGG reaction, so a group may be only a fragment of its pathway. Arrows are two-way because the pipeline did not curate directions.

- H(+) + NADH(2-) + retinal <=> all-trans-retinol + NAD(+) in the intracellular. retinol:NAD+ oxidoreductase (EC 1.1.1.1, 1.1.1.105), encoded by BCO26_0370 or BCO26_1901 or BCO26_2625.
- H(+) + retinal + NADPH <=> all-trans-retinol + NADP(+) in the intracellular. retinol: NADP+ oxidoreductase (EC 1.1.1.-, 1.1.1.105, 1.1.1.300), encoded by BCO26_0370 or BCO26_1901 or BCO26_2625.